UDP-N-acetyl-D-glucosamine biosynthesis I in Thalassiosira pseudonana
Subsystem of phaeogem Thalassiosira pseudonana, a genome-scale metabolic model of Thalassiosira pseudonana. It holds 3 reactions and 16 genes.

- UTP + N-acetyl-α-D-glucosamine 1-phosphate + H+ → UDP-N-acetyl-α-D-glucosamine + diphosphate in the cytosol. UTP:N-acetyl-alpha-D-glucosamine-1-phosphate uridylyltransferase, encoded by (THAPSDRAFT_42326) or (THAPSDRAFT_262862) or (THAPSDRAFT_13482) or (THAPSDRAFT_36631).
- α-D-glucose 6-phosphate ⇌ β-D-fructofuranose 6-phosphate in the cytosol. glucose-6-phosphate isomerase, encoded by (THAPSDRAFT_38266) or (THAPSDRAFT_270302) or (THAPSDRAFT_270301) or (THAPSDRAFT_bd780) or (THAPSDRAFT_39973).
- β-D-fructofuranose 6-phosphate + L-glutamine ⇌ D-glucosamine 6-phosphate + L-glutamate in the cytosol. glutamine-fructose-6-phosphate transaminase, encoded by (THAPSDRAFT_10567 and THAPSDRAFT_8952 and THAPSDRAFT_39696 and THAPSDRAFT_24521 and THAPSDRAFT_42123) or (THAPSDRAFT_19311) or (THAPSDRAFT_bd780) or (THAPSDRAFT_10567 and THAPSDRAFT_9152 and THAPSDRAFT_8952 and THAPSDRAFT_39696 and THAPSDRAFT_24521 and THAPSDRAFT_42123).